NAD metabolism in Escherichia coli DEC9A
Subsystem of AGORA2 Escherichia coli DEC9A, a genome-scale metabolic model of Escherichia coli DEC9A, version 2.01. It holds 19 reactions and 26 genes.

reaction | equation | compartment | EC | gene rule | PMID
L-aspartate oxidase | L-aspartate + Water + O2 → Hydrogen peroxide + Ammonium + Oxaloacetate | cytosol | 1.4.3.16 | BF03_RS10265 or WP_001094499.1 | -
L-aspartate oxidase | L-aspartate + Fumarate → proton + Iminoaspartate + Succinate | cytosol | 1.4.3.16 | - | -
quinolinate synthase | Dihydroxyacetone phosphate + Iminoaspartate → 2 Water + hydrogenphosphate + quinolinate(2-) | cytosol | 4.1.99.- | 868175.3.848.peg | -
Nicotinate-Nucleotide Diphosphorylase (Carboxylating) | 2 proton + 5-Phospho-alpha-D-ribose 1-diphosphate + quinolinate(2-) → Carbon dioxide + Nicotinate D-ribonucleotide + Diphosphate | cytosol | 2.4.2.19 | 868175.3.144.peg | -
Nicotinate-Nucleotide Adenylyltransferase | ATP + proton + Nicotinate D-ribonucleotide → Deamino-NAD+ + Diphosphate | cytosol | 2.7.7.1, 2.7.7.18 | 868175.3.752.peg | -
NAD synthase (nh3) | ATP + Deamino-NAD+ + Ammonium → AMP + proton + Nicotinamide adenine dinucleotide + Diphosphate | cytosol | 6.3.1.5, 6.3.5.1 | 868175.3.2154.peg | -
NAD Synthase (Glutamine-Hydrolysing) | ATP + Deamino-NAD+ + L-glutamine + Water → AMP + L-glutamate + proton + Nicotinamide adenine dinucleotide + Diphosphate | cytosol | 6.3.5.1 | WP_000970119.1 | -
Nicotinate-nucleotide dimethylbenzimidazole phosphoribosyltransferase | 5,6-Dimethylbenzimidazole + Nicotinate D-ribonucleotide → N1-(5-Phospho-alpha-D-ribosyl)-5,6-dimethylbenzimidazole + proton + Nicotinate | cytosol | 2.4.2.21 | WP_001193786.1 or BF03_RS13690 | -
NAPRTase | proton + Nicotinate + 5-Phospho-alpha-D-ribose 1-diphosphate → Nicotinate D-ribonucleotide + Diphosphate | cytosol | 2.4.2.11 | BF03_RS19510 or WP_001297200.1 | -
Nicotinate D-Ribonucleotide Phosphohydrolase | Water + Nicotinate D-ribonucleotide → Nicotinate D-ribonucleoside + hydrogenphosphate | cytosol | 3.1.3.-, 3.1.3.5 | BF03_RS22055 | -
nucleotide phosphatase | proton + Nicotinate + alpha-D-Ribose 1-phosphate ⇌ Nicotinate D-ribonucleoside + hydrogenphosphate | cytosol | 2.4.2.1 | BF03_RS00060 or (WP_000224877.1 or WP_000084573.1) | -
L-aspartate oxidase | L-aspartate + O2 → Hydrogen peroxide + proton + Iminoaspartate | cytosol | 1.4.3.16 | 868175.3.3244.peg | -
NAD Kinase | ATP + Nicotinamide adenine dinucleotide → ADP + proton + Nicotinamide adenine dinucleotide phosphate | cytosol | 2.7.1.23 | BF03_RS10120 | -
NAD kinase (dTTP) | dTTP + Nicotinamide adenine dinucleotide → dTDP + proton + Nicotinamide adenine dinucleotide phosphate | cytosol | 2.7.1.23 | BF03_RS10120 | -
nicotinamide-nucleotide adenylyltransferase | ATP + proton + NMN → Nicotinamide adenine dinucleotide + Diphosphate | cytosol | 2.7.7.1, 2.7.7.18 | BF03_RS00030 or BF03_RS21400 | -
NMN phosphatase | ADP + proton + NMN → ATP + N-Ribosylnicotinamide | cytosol | 3.1.3.2 | BF03_RS00030 or BF03_RS24665 | -
Purine-Nucleoside Phosphorylase | hydrogenphosphate + N-Ribosylnicotinamide ⇌ proton + Nicotinamide + alpha-D-Ribose 1-phosphate | cytosol | 2.4.2.-, 2.4.2.1 | BF03_RS00060 or (WP_000224877.1 or WP_000084573.1) | -
nicotinamidase | Water + Nicotinamide → Nicotinate + Ammonium | cytosol | 3.5.1.19 | BF03_RS15060 | -
NAD(P) transhydrogenase (B-specific) | Nicotinamide adenine dinucleotide + Nicotinamide adenine dinucleotide phosphate - reduced ⇌ Nicotinamide adenine dinucleotide - reduced + Nicotinamide adenine dinucleotide phosphate | cytosol | 1.6.1.1 | (WP_001120810.1 or BF03_RS02765) or BF03_RS16075 or (WP_000014036.1 or BF03_RS16080) | -

Genes: BF03_RS10265, WP_001094499.1, 868175.3.3244.peg, BF03_RS10120, 868175.3.2154.peg, WP_000970119.1, BF03_RS19510, WP_001297200.1, BF03_RS00030, BF03_RS21400, BF03_RS24665, BF03_RS15060, 868175.3.752.peg, WP_001193786.1, BF03_RS13690, 868175.3.144.peg, BF03_RS00060, WP_000224877.1, WP_000084573.1, BF03_RS22055, 868175.3.848.peg, WP_001120810.1, BF03_RS02765, BF03_RS16075, WP_000014036.1, BF03_RS16080